One subsystem of AGORA2 Salmonella enterica subsp enterica serovar Typhimurium str ST1660 06, a genome-scale metabolic model of Salmonella enterica subsp enterica serovar Typhimurium str ST1660 06, version 2.01: 3 reactions and 4 genes.

reaction | equation | compartment | EC | gene rule | PMID
Se-Adenosylselenohomocysteine Hydrolase | Water + Se-Adenosylselenohomocysteine → Adenosine + Selenohomocysteine | cytosol | 3.3.1.1 | WP_001007166.1 | -
Selenophosphate Synthase | ATP + Water + Selenide → AMP + hydrogenphosphate + Selenophosphate | cytosol | 2.7.9.3 | AX02_RS10545 or WP_000434523.1 | -
selenocysteine synthase | Selenophosphate + L-Seryl-tRNA(Sec) → proton + hydrogenphosphate + L-Selenocysteinyl-tRNA(Sec) | cytosol | 2.9.1.1 | WP_000933996.1 | -

Subsystem: Selenoamino acid metabolism